KBase model GCF_000009545.1: Inorganic Ion Transport and Metabolism
Organism: Streptococcus uberis 0140J
7 reactions and 14 genes.
The model file names no subsystems; reactions are grouped by the subsystem or pathway that their identifiers have in BiGG, VMH, KEGG or MetaCyc, so a group may be only a fragment of its pathway.

- H+ [extracellular space] + Nitrite [extracellular space] ⇌ H+ [cytosol] + Nitrite [cytosol]. nitrite transport in via proton symport, reversible, encoded by SUB_RS06300.
- H2O [cytosol] + ATP [cytosol] + Cd2+ [cytosol] → ADP [cytosol] + Phosphate [cytosol] + H+ [cytosol] + Cd2+ [extracellular space]. Cadmium-translocating P-type ATPase (EC 3.6.3.3, 3.6.3.46, 3.A.3.-.-), encoded by SUB_RS06330 and SUB_RS07330.
- H2O [cytosol] + ATP [cytosol] + Phosphate [extracellular space] ⇌ ADP [cytosol] + 2 Phosphate [cytosol] + H+ [cytosol]. phosphate-transporting ATPase (EC 3.6.3.27, 3.A.1.7.-, 7.3.2.1), encoded by SUB_RS04855 and SUB_RS04845 and SUB_RS04840 and SUB_RS02935 and SUB_RS02930 and SUB_RS04850 and SUB_RS02945 and SUB_RS04835 and SUB_RS02940.
- H2O [cytosol] + ATP [cytosol] + Zn2+ [extracellular space] → ADP [cytosol] + Phosphate [cytosol] + Zn2+ [cytosol] + H+ [cytosol]. zinc transport via ABC system (EC 3.A.1.15.-, 7.2.2.s), encoded by SUB_RS00695 and SUB_RS00700.
- H2O [cytosol] + ATP [cytosol] + fe3 [extracellular space] → ADP [cytosol] + Phosphate [cytosol] + H+ [cytosol] + fe3 [cytosol]. ATP phosphohydrolase (ferric-ion-transporting) (EC 3.6.3.30, 7.2.2.e), no gene assigned.
- H2O [cytosol] + ATP [cytosol] + Hg2+ [cytosol] → ADP [cytosol] + Phosphate [cytosol] + H+ [cytosol] + Hg2+ [extracellular space]. Mercury (Hg+2) ABC transporter, encoded by SUB_RS06330 and SUB_RS07330.
- Sulfate + H+ → 2 O2 + H2S in the cytosol. Hydrogen sulfide oxidation, no gene assigned.

Genes: SUB_RS06300, SUB_RS06330, SUB_RS07330, SUB_RS04855, SUB_RS04845, SUB_RS04840, SUB_RS02935, SUB_RS02930, SUB_RS04850, SUB_RS02945, SUB_RS04835, SUB_RS02940, SUB_RS00695, SUB_RS00700